Aminobenzoate degradation in Streptococcus agalactiae CNCTC 10/84
Subsystem of 1427374.3 (emmamglass/Bacterial_Pathogens_GENRE_Database), a genome-scale metabolic model of Streptococcus agalactiae CNCTC 10/84. It holds 5 reactions and 7 genes.
The model file names no subsystems; reactions are grouped by the subsystem or pathway that their identifiers have in BiGG, VMH, KEGG or MetaCyc, so a group may be only a fragment of its pathway.
The model names genes by KEGG entries, such as sag:SAG1611. These are probably homologs, not this organism's own genes.

- Benzamide + H2O => Benzoate + NH3 in the cytosol. Acylamide aminohydrolase (EC 3.5.1.4), encoded by sag:SAG1611 or lagg:B0E33_10030 or sagn:W903_1487.
- Benzoyl phosphate + H2O => Phosphate + H+ + Benzoate in the cytosol. Benzoyl phosphate phosphohydrolase (EC 3.6.1.7), encoded by sag:SAG1607.
- 4-Nitrophenyl phosphate + H2O <=> PNP + Phosphate in the cytosol. 4-Nitrophenylphosphatase (EC 3.1.3.1, 3.1.3.2, 3.1.3.41), encoded by sag:SAG0892 or bph:Bphy_7446.
- (S)-4-Hydroxymandelate + A <=> 4-Hydroxybenzoylformate + AH2 in the cytosol. rxn06609 (EC 1.1.99.31), encoded by bhm:D558_0941.
- (S)-Mandelate + FMN <=> Benzoylformate + FMNH2 in the cytosol. (S)-2-Hydroxy-2-Phenylacetate:Acceptor 2-Oxidoreductase (EC 1.1.99.31), encoded by bhm:D558_0941.

Genes: sag:SAG1611, lagg:B0E33_10030, sagn:W903_1487, sag:SAG1607, sag:SAG0892, bph:Bphy_7446, bhm:D558_0941